pectin degradation II in an organism or community that the file does not name
Subsystem of GCA_000026225.1 (dienerlab/2026_strain_course), a genome-scale metabolic model of an organism or community that the file does not name. It holds 5 reactions and 2 genes.

- Glucuronate <=> D-Fructuronate in the cytosol. D-glucuronate aldose-ketose-isomerase (EC 5.3.1.12), encoded by CU928158_2_4151.
- beta-D-Glucuronic acid <=> D-Fructuronate in the cytosol. D-glucuronate aldose-ketose-isomerase (EC 5.3.1.12), encoded by CU928158_2_4151.
- D-Galacturonate <=> D-Tagaturonate in the cytosol. D-Galacturonate aldose-ketose-isomerase (EC 5.3.1.12), encoded by CU928158_2_4151.
- galacturonate <=> D-Tagaturonate in the cytosol. D-Galacturonate aldose-ketose-isomerase (EC 5.3.1.12), encoded by CU928158_2_4151.
- 3 H2O + Methylesterified-homogalacturonan-c0 => 3 H+ + 3 Methanol + 1-4-alpha-D-galacturonosyl in the cytosol. RXN-2102 (EC 3.1.1.11), encoded by CU928158_2_2224.